Gut microbiome atlas model msp_0036: Transport
Organism: Bacteroides eggerthii (metagenomic species pangenome msp_0036)
169 reactions.
The model file names no subsystems; reactions are grouped by the subsystem or pathway that their identifiers have in BiGG, VMH, KEGG or MetaCyc, so a group may be only a fragment of its pathway.

1. t_Cl
   Cl- [boundary] ⇌ Cl- [cytosol]

2. t_Sulfate
   Sulfate [boundary] ⇌ Sulfate [cytosol]

3. t_Cu2+
   Cu2+ [boundary] ⇌ Cu2+ [cytosol]

4. t_Mg
   Mg [boundary] ⇌ Mg [cytosol]

5. t_Ca2+
   Ca2+ [boundary] ⇌ Ca2+ [cytosol]

6. t_NH3
   NH3 [boundary] ⇌ NH3 [cytosol]

7. t_H2O
   H2O [boundary] ⇌ H2O [cytosol]

8. t_Biomass
   Biomass [boundary] ⇌ Biomass [cytosol]

9. t_Butyrate
   Butyrate [boundary] ⇌ Butyrate [cytosol]

10. t_D-Lactate
   D-Lactate [boundary] ⇌ D-Lactate [cytosol]

11. t_Ethanol
   Ethanol [boundary] ⇌ Ethanol [cytosol]

12. t_Formate
   Formate [boundary] ⇌ Formate [cytosol]

13. t_H2
   H2 [boundary] ⇌ H2 [cytosol]

14. t_L-Lactate
   L-Lactate [boundary] ⇌ L-Lactate [cytosol]

15. t_Nitrite
   Nitrite [boundary] ⇌ Nitrite [cytosol]

16. t_Phosphate
   Phosphate [boundary] ⇌ Phosphate [cytosol]

17. t_Propionate
   Propionate [boundary] ⇌ Propionate [cytosol]

18. t_O2
   O2 [boundary] ⇌ O2 [cytosol]

19. t_D-Glucose
   D-Glucose [boundary] ⇌ D-Glucose [cytosol]

20. t_CO2
   CO2 [boundary] ⇌ CO2 [cytosol]

21. t_Acetate
   Acetate [boundary] ⇌ Acetate [cytosol]

22. t_Succinate
   Succinate [boundary] ⇌ Succinate [cytosol]

23. t_(S,S)-2,3-Butanediol
   (S,S)-2,3-Butanediol [boundary] ⇌ (S,S)-2,3-Butanediol [cytosol]

24. t_BDOH
   BDOH [boundary] ⇌ BDOH [cytosol]

25. t_H2S
   H2S [boundary] ⇌ H2S [cytosol]

26. t_Fe2
   Fe2+ [boundary] ⇌ Fe2+ [cytosol]

27. t_fe3
   fe3 [boundary] ⇌ fe3 [cytosol]

28. t_Acetaldehyde
   Acetaldehyde [boundary] ⇌ Acetaldehyde [cytosol]

29. t_Adenosine
   Adenosine [boundary] ⇌ Adenosine [cytosol]

30. t_AMP
   AMP [boundary] ⇌ AMP [cytosol]

31. t_Amylotriose
   Amylotriose [boundary] ⇌ Amylotriose [cytosol]

32. t_BIOT
   BIOT [boundary] ⇌ BIOT [cytosol]

33. t_Choline
   Choline [boundary] ⇌ Choline [cytosol]

34. t_Cytidine
   Cytidine [boundary] ⇌ Cytidine [cytosol]

35. t_Cytosine
   Cytosine [boundary] ⇌ Cytosine [cytosol]

36. t_DAlanine
   D-Alanine [boundary] ⇌ D-Alanine [cytosol]

37. t_Deoxyadenosine
   Deoxyadenosine [boundary] ⇌ Deoxyadenosine [cytosol]

38. t_Deoxycytidine
   Deoxycytidine [boundary] ⇌ Deoxycytidine [cytosol]

39. t_Deoxyguanosine
   Deoxyguanosine [boundary] ⇌ Deoxyguanosine [cytosol]

40. t_Deoxyinosine
   Deoxyinosine [boundary] ⇌ Deoxyinosine [cytosol]

41. t_Deoxyuridine
   Deoxyuridine [boundary] ⇌ Deoxyuridine [cytosol]

42. t_DRibose
   D-Ribose [boundary] ⇌ D-Ribose [cytosol]

43. t_DSerine
   D-Serine [boundary] ⇌ D-Serine [cytosol]

44. t_GLUM
   GLUM [boundary] ⇌ GLUM [cytosol]

45. t_Glycerol
   Glycerol [boundary] ⇌ Glycerol [cytosol]

46. t_GSH
   GSH [boundary] ⇌ GSH [cytosol]

47. t_Guanine
   Guanine [boundary] ⇌ Guanine [cytosol]

48. t_H2S2O3
   H2S2O3 [boundary] ⇌ H2S2O3 [cytosol]

49. t_Heme
   Heme [boundary] ⇌ Heme [cytosol]

50. t_Homocysteine
   Homocysteine [boundary] ⇌ Homocysteine [cytosol]

51. t_HYXN
   HYXN [boundary] ⇌ HYXN [cytosol]

52. t_Inosine
   Inosine [boundary] ⇌ Inosine [cytosol]

53. t_LACT
   LACT [boundary] ⇌ LACT [cytosol]

54. t_LAlanine
   L-Alanine [boundary] ⇌ L-Alanine [cytosol]

55. t_LArabinose
   L-Arabinose [boundary] ⇌ L-Arabinose [cytosol]

56. t_LArginine
   L-Arginine [boundary] ⇌ L-Arginine [cytosol]

57. t_LAsparagine
   L-Asparagine [boundary] ⇌ L-Asparagine [cytosol]

58. t_LAspartate
   L-Aspartate [boundary] ⇌ L-Aspartate [cytosol]

59. t_LCysteine
   L-Cysteine [boundary] ⇌ L-Cysteine [cytosol]

60. t_LGlutamate
   L-Glutamate [boundary] ⇌ L-Glutamate [cytosol]

61. t_LGlutamine
   L-Glutamine [boundary] ⇌ L-Glutamine [cytosol]

62. t_LHistidine
   L-Histidine [boundary] ⇌ L-Histidine [cytosol]

63. t_LInositol
   L-Inositol [boundary] ⇌ L-Inositol [cytosol]

64. t_LIsoleucine
   L-Isoleucine [boundary] ⇌ L-Isoleucine [cytosol]

65. t_LLeucine
   L-Leucine [boundary] ⇌ L-Leucine [cytosol]

66. t_LLysine
   L-Lysine [boundary] ⇌ L-Lysine [cytosol]

67. t_LMethionine
   L-Methionine [boundary] ⇌ L-Methionine [cytosol]

68. t_LPhenylalanine
   L-Phenylalanine [boundary] ⇌ L-Phenylalanine [cytosol]

69. t_LThreonine
   L-Threonine [boundary] ⇌ L-Threonine [cytosol]

70. t_LTryptophan
   L-Tryptophan [boundary] ⇌ L-Tryptophan [cytosol]

71. t_LTyrosine
   L-Tyrosine [boundary] ⇌ L-Tyrosine [cytosol]

72. t_LValine
   L-Valine [boundary] ⇌ L-Valine [cytosol]

73. t_Maltose
   Maltose [boundary] ⇌ Maltose [cytosol]

74. t_Niacin
   Niacin [boundary] ⇌ Niacin [cytosol]

75. t_Ornithine
   Ornithine [boundary] ⇌ Ornithine [cytosol]

76. t_PPi
   PPi [boundary] ⇌ PPi [cytosol]

77. t_Pyridoxol
   Pyridoxol [boundary] ⇌ Pyridoxol [cytosol]

78. t_XAN
   XAN [boundary] ⇌ XAN [cytosol]

79. t_(R)3Hydroxybutanoate
   (R)-3-Hydroxybutanoate [boundary] ⇌ (R)-3-Hydroxybutanoate [cytosol]

80. t_1,3Propanediol
   1,3-Propanediol [boundary] ⇌ 1,3-Propanediol [cytosol]

81. t_5Deoxyadenosine
   5'-Deoxyadenosine [boundary] ⇌ 5'-Deoxyadenosine [cytosol]

82. t_Acetoacetate
   Acetoacetate [boundary] ⇌ Acetoacetate [cytosol]

83. t_Calomide
   Calomide [boundary] ⇌ Calomide [cytosol]

84. t_Carnosine
   Carnosine [boundary] ⇌ Carnosine [cytosol]

85. t_Cbl
   Cbl [boundary] ⇌ Cbl [cytosol]

86. t_Citrate
   Citrate [boundary] ⇌ Citrate [cytosol]

87. t_CysGly
   Cys-Gly [boundary] ⇌ Cys-Gly [cytosol]

88. t_Dulcose
   Dulcose [boundary] ⇌ Dulcose [cytosol]

89. t_Glycine
   Glycine [boundary] ⇌ Glycine [cytosol]

90. t_Glycolaldehyde
   Glycolaldehyde [boundary] ⇌ Glycolaldehyde [cytosol]

91. t_LProline
   L-Proline [boundary] ⇌ L-Proline [cytosol]

92. t_Maltohexaose
   Maltohexaose [boundary] ⇌ Maltohexaose [cytosol]

93. t_Methanol
   Methanol [boundary] ⇌ Methanol [cytosol]

94. t_NAcetylDglucosamine
   N-Acetyl-D-glucosamine [boundary] ⇌ N-Acetyl-D-glucosamine [cytosol]

95. t_PM
   PM [boundary] ⇌ PM [cytosol]

96. t_Putrescine
   Putrescine [boundary] ⇌ Putrescine [cytosol]

97. t_Pyridoxal
   Pyridoxal [boundary] ⇌ Pyridoxal [cytosol]

98. t_Riboflavin
   Riboflavin [boundary] ⇌ Riboflavin [cytosol]

99. t_Sorbitol
   Sorbitol [boundary] ⇌ Sorbitol [cytosol]

100. t_Spermidine
   Spermidine [boundary] ⇌ Spermidine [cytosol]

101. t_Sucrose
   Sucrose [boundary] ⇌ Sucrose [cytosol]

102. t_Taurine
   Taurine [boundary] ⇌ Taurine [cytosol]

103. t_Thiamin
   Thiamin [boundary] ⇌ Thiamin [cytosol]

104. t_Thymidine
   Thymidine [boundary] ⇌ Thymidine [cytosol]

105. t_Thyminose
   Thyminose [boundary] ⇌ Thyminose [cytosol]

106. t_TRHL
   TRHL [boundary] ⇌ TRHL [cytosol]

107. t_Uracil
   Uracil [boundary] ⇌ Uracil [cytosol]

108. t_Uridine
   Uridine [boundary] ⇌ Uridine [cytosol]

109. t_Mn2+
   Mn2+ [boundary] ⇌ Mn2+ [cytosol]

110. t_Formaldehyde
   Formaldehyde [boundary] ⇌ Formaldehyde [cytosol]

111. t_Fumarate
   Fumarate [boundary] ⇌ Fumarate [cytosol]

112. t_Oxidized glutathione
   Oxidized glutathione [boundary] ⇌ Oxidized glutathione [cytosol]

113. t_Adenine
   Adenine [boundary] ⇌ Adenine [cytosol]

114. t_Nicotinamide
   Nicotinamide [boundary] ⇌ Nicotinamide [cytosol]

115. t_Co2+
   Co2+ [boundary] ⇌ Co2+ [cytosol]

116. t_D-Arabinose
   D-Arabinose [boundary] ⇌ D-Arabinose [cytosol]

117. t_D-Glutamate
   D-Glutamate [boundary] ⇌ D-Glutamate [cytosol]

118. t_Nitrate
   Nitrate [boundary] ⇌ Nitrate [cytosol]

119. t_Chorismate
   Chorismate [boundary] ⇌ Chorismate [cytosol]

120. t_Folate
   Folate [boundary] ⇌ Folate [cytosol]

121. t_N-Acetyl-D-mannosamine
   N-Acetyl-D-mannosamine [boundary] ⇌ N-Acetyl-D-mannosamine [cytosol]

122. t_Siroheme
   Siroheme [boundary] ⇌ Siroheme [cytosol]

123. t_Selenate
   Selenate [boundary] ⇌ Selenate [cytosol]

124. t_Menaquinone 7
   Menaquinone 7 [boundary] ⇌ Menaquinone 7 [cytosol]

125. NADH dehydrogenase (menaquinone-7 & 4 protons), EC 1.6.5.3
   NADH [cytosol] + 5 H+ [cytosol] + Menaquinone 7 [cytosol] → NAD [cytosol] + mql7 [cytosol] + 4 H+ [extracellularC]

126. NADH dehydrogenase (Menaquinone 7 & 2 protons)
   NADH [cytosol] + 3 H+ [cytosol] + Menaquinone 7 [cytosol] → NAD [cytosol] + mql7 [cytosol] + 2 H+ [extracellularC]

127. t_2-Demethylmenaquinone 8
   2-Demethylmenaquinone 8 [boundary] ⇌ 2-Demethylmenaquinone 8 [cytosol]

128. NADH dehydrogenase (demethylmenaquinone-8 & 3 protons) (periplasm), EC 1.6.5.3
   NADH [cytosol] + 2-Demethylmenaquinone 8 [cytosol] + H+ [extracellularC] → NAD [cytosol] + 2-Demethylmenaquinol 8 [cytosol]

129. NADH dehydrogenase (demethylmenaquinone-8 & 2.8 protons), EC 1.6.5.3
   NADH [cytosol] + 3.8 H+ [cytosol] + 2-Demethylmenaquinone 8 [cytosol] → NAD [cytosol] + 2-Demethylmenaquinol 8 [cytosol] + 2.8 H+ [extracellularC]

130. t_Menaquinone 8
   Menaquinone 8 [boundary] ⇌ Menaquinone 8 [cytosol]

131. NADH dehydrogenase (menaquinone-8 & 3 protons) (periplasm), EC 1.6.5.3
   NADH [cytosol] + 4 H+ [cytosol] + Menaquinone 8 [cytosol] → NAD [cytosol] + Menaquinol 8 [cytosol] + 3 H+ [extracellularC]

132. NADH dehydrogenase (menaquinone-8 & 2 protons), EC 1.6.5.3
   NADH [cytosol] + 3 H+ [cytosol] + Menaquinone 8 [cytosol] → NAD [cytosol] + Menaquinol 8 [cytosol] + 2 H+ [extracellularC]

133. t_Ubiquinone-8
   Ubiquinone-8 [boundary] ⇌ Ubiquinone-8 [cytosol]

134. t_2-Oxobutyrate
   2-Oxobutyrate [boundary] ⇌ 2-Oxobutyrate [cytosol]

135. t_3MOP
   3MOP [boundary] ⇌ 3MOP [cytosol]

136. t_ABEE
   ABEE [boundary] ⇌ ABEE [cytosol]

137. t_Neu5Ac
   Neu5Ac [boundary] ⇌ Neu5Ac [cytosol]

138. t_Glycerol-3-phosphate
   Glycerol-3-phosphate [boundary] ⇌ Glycerol-3-phosphate [cytosol]

139. t_H+
   H+ [boundary] ⇌ H+ [cytosol]

140. t_indol
   indol [boundary] ⇌ indol [cytosol]

141. t_Nicotinamide ribonucleotide
   Nicotinamide ribonucleotide [boundary] ⇌ Nicotinamide ribonucleotide [cytosol]

142. t_PAN
   PAN [boundary] ⇌ PAN [cytosol]

143. t_Pyridoxal phosphate
   Pyridoxal phosphate [boundary] ⇌ Pyridoxal phosphate [cytosol]

144. t_Zn2+
   Zn2+ [boundary] ⇌ Zn2+ [cytosol]

145. t_1,2-Diacyl-sn-glycerol dioctadecanoyl
   1,2-Diacyl-sn-glycerol dioctadecanoyl [boundary] ⇌ 1,2-Diacyl-sn-glycerol dioctadecanoyl [cytosol]

146. t_meso-2,6-Diaminopimelate
   meso-2,6-Diaminopimelate [boundary] ⇌ meso-2,6-Diaminopimelate [cytosol]

147. t_L-Serine
   L-Serine [boundary] ⇌ L-Serine [cytosol]

148. t_D-Fructose
   D-Fructose [boundary] ⇌ D-Fructose [cytosol]

149. t_D-Mannose
   D-Mannose [boundary] ⇌ D-Mannose [cytosol]

150. t_Cholesterol
   Cholesterol [boundary] ⇌ Cholesterol [cytosol]

151. t_D-Mannitol
   D-Mannitol [boundary] ⇌ D-Mannitol [cytosol]

152. t_L-Rhamnose
   L-Rhamnose [boundary] ⇌ L-Rhamnose [cytosol]

153. t_beta D-Galactose
   beta D-Galactose [boundary] ⇌ beta D-Galactose [cytosol]

154. t_L-Fucose
   L-Fucose [boundary] ⇌ L-Fucose [cytosol]

155. t_Arabinan
   Arabinan [boundary] ⇌ Arabinan [cytosol]

156. t_Starch
   Starch [boundary] ⇌ Starch [cytosol]

157. t_octanoate
   octanoate [boundary] ⇌ octanoate [cytosol]

158. t_Melibiose
   Melibiose [boundary] ⇌ Melibiose [cytosol]

159. t_Amylose
   Amylose [boundary] ⇌ Amylose [cytosol]

160. t_Raffinose_Melitose
   Melitose [boundary] ⇌ Melitose [cytosol]

161. t_Isovaleric_acid
   Isovaleric acid [boundary] ⇌ Isovaleric acid [cytosol]

162. t_H2O2
   H2O2 [boundary] ⇌ H2O2 [cytosol]

163. t_Nitric_oxide
   NO [boundary] ⇌ NO [cytosol]

164. NADH dehydrogenase (ubiquinone-8 & 3 protons) (periplasm), EC 1.6.5.3
   NADH [cytosol] + 4 H+ [cytosol] + Ubiquinone-8 [cytosol] → NAD [cytosol] + Ubiquinol-8 [cytosol] + 3 H+ [extracellularC]

165. NADH:ubiquinone oxidoreductase, EC 1.6.5.3, 1.6.99.3
   QH2 [cytosol] → Q [cytosol] + 2 H+ [extracellularC]

166. NADH dehydrogenase (ubiquinone-8 & 4 protons), EC 1.6.5.3
   NADH [cytosol] + 5 H+ [cytosol] + Ubiquinone-8 [cytosol] → NAD [cytosol] + Ubiquinol-8 [cytosol] + 4 H+ [extracellularC]

167. NADH dehydrogenase (methylmenaquinone-7 & 4 protons), EC 1.6.5.3
   NADH [cytosol] + 5 H+ [cytosol] + methylmenaquinone 7 [cytosol] → NAD [cytosol] + methymenaquinol 7 [cytosol] + 4 H+ [extracellularC]

168. NADH dehydrogenase (ubiquinone-8 & 3.5 protons), EC 1.6.5.3
   NADH [cytosol] + 4.5 H+ [cytosol] + Ubiquinone-8 [cytosol] → NAD [cytosol] + Ubiquinol-8 [cytosol] + 3.5 H+ [extracellularC]

169. t_Sulfite
   Sulfite [boundary] ⇌ Sulfite [cytosol]